Murein Biosynthesis in an organism or community that the file does not name
Subsystem of SRR9206218.asm1 (Gibbons-Lab/2021_microbiome_course_data), a genome-scale metabolic model of an organism or community that the file does not name. It holds 10 reactions and 5 genes.
The model file names no subsystems; reactions are grouped by the subsystem or pathway that their identifiers have in BiGG, VMH, KEGG or MetaCyc, so a group may be only a fragment of its pathway.

- H2O + Two linked disacharide pentapeptide and tetrapeptide murein units (uncrosslinked, middle of chain) -> D-Alanine + Two linked disacharide tetrapeptide murein units (uncrosslinked, middle of chain) in the periplasm. Murein D,D-carboxypeptidase (murein5p4p) (periplasm) (EC 3.4.16.4), no gene assigned.
- H2O + Two linked disacharide tetrapeptide murein units (uncrosslinked, middle of chain) -> D-Alanine + Two linked disacharide tetrapeptide and tripeptide murein units (uncrosslinked, middle of chain) in the periplasm. Murein L,D-carboxypeptidase (murein4p4p) (periplasm) (EC 3.4.17.13), no gene assigned.
- H2O + Two linked disacharide tetrapeptide and tripeptide murein units (uncrosslinked, middle of chain) -> D-Alanine + Two linked disacharide tripeptide murein units (uncrosslinked, middle of chain) in the periplasm. Murein L,D-carboxypeptidase (murein4p3p) (periplasm) (EC 3.4.17.13), no gene assigned.
- H2O + Two linked disacharide pentapeptide and tripeptide murein units (uncrosslinked, middle of chain) -> D-Alanine + Two linked disacharide tetrapeptide and tripeptide murein units (uncrosslinked, middle of chain) in the periplasm. Murein D,D-carboxypeptidase (murein5p3p) (periplasm) (EC 3.4.16.4), no gene assigned.
- 2 Undecaprenyl-diphospho-N-acetylmuramoyl-(N-acetylglucosamine)-L-ala-D-glu-meso-2,6-diaminopimeloyl-D-ala-D-ala [cytosol] -> 2 H+ [cytosol] + Two linked disacharide pentapeptide murein units (uncrosslinked, middle of chain) [periplasm] + 2 Undecaprenyl diphosphate [cytosol]. Murein polymerizing transglycosylase, encoded by k141_1343_49 or k141_608_47 or k141_685_32 or k141_701_89 or (k141_1343_49 and k141_608_47) or (k141_608_47 and k141_685_32).
- Two linked disacharide pentapeptide murein units (uncrosslinked, middle of chain) -> D-Alanine + Two disacharide linked murein units, pentapeptide crosslinked tetrapeptide (A2pm->D-ala) (middle of chain) in the periplasm. Murein crosslinking transpeptidase 1A:(A2pm->D-ala) (periplasm), encoded by k141_1343_49 or k141_608_46 or k141_685_32 or k141_701_89 or (k141_1343_49 and k141_701_89).
- Two linked disacharide pentapeptide murein units (uncrosslinked, middle of chain) -> D-Alanyl-D-alanine + Two disacharide linked murein units, pentapeptide corsslinked tripeptide (A2pm->A2pm) (middle of chain) in the periplasm. Murein crosslinking transpeptidase 1B:(A2pm->A2pm) (periplasm), encoded by k141_1343_49 or k141_608_46 or k141_685_32 or k141_701_89.
- Two linked disacharide pentapeptide murein units (uncrosslinked, middle of chain) [periplasm] + Undecaprenyl-diphospho-N-acetylmuramoyl-(N-acetylglucosamine)-L-ala-D-glu-meso-2,6-diaminopimeloyl-D-ala-D-ala [cytosol] -> H+ [cytosol] + Three linked disacharide pentapeptide murein units (uncrosslinked, middle of chain) [periplasm] + Undecaprenyl diphosphate [cytosol]. Murein polymerizing transglycosylase 2 (three linked units), encoded by k141_1343_49 or k141_608_47 or k141_685_32 or (k141_1343_49 and k141_608_47) or (k141_608_47 and k141_685_32).
- Three linked disacharide pentapeptide murein units (uncrosslinked, middle of chain) -> 2 D-Alanine + Three disacharide linked murein units (pentapeptide crosslinked tetrapeptide (A2pm->D-ala) tetrapeptide corsslinked tetrapeptide (A2pm->D-ala)) (middle of chain) in the periplasm. Murein crosslinking transpeptidase 1A:(A2pm->D-ala) (periplasm), encoded by k141_1343_49 or k141_608_46 or k141_685_32 or k141_701_89 or (k141_1343_49 and k141_701_89).
- H2O + Three disacharide linked murein units (pentapeptide crosslinked tetrapeptide (A2pm->D-ala) tetrapeptide corsslinked tetrapeptide (A2pm->D-ala)) (middle of chain) -> D-Alanine + Three disacharide linked murein units (tetrapeptide crosslinked tetrapeptide (A2pm->D-ala) & tetrapeptide corsslinked tetrapeptide (A2pm->D-ala)) (middle of chain) in the periplasm. Murein D,D-carboxypeptidase (murein5px4px4p) (periplasm) (EC 3.4.16.4), no gene assigned.